One subsystem of AGORA2 Campylobacter coli 1148, a genome-scale metabolic model of Campylobacter coli 1148, version 2.01: 223 reactions.

reaction | equation | compartment | EC | gene rule | PMID
(S)-propane-1,2-diol diffusion extracellular to periplasm | (S)-propane-1,2-diol [extracellular space] <-> (S)-propane-1,2-diol [periplasm] | several | - | - | -
S-Propane-1,2-diol facilitated transport, periplasmatic | (S)-propane-1,2-diol [periplasm] <-> (S)-propane-1,2-diol [cytosol] | several | - | - | -
2-Demethylmenaquinone 8 diffusion extracellular to periplasm | 2-Demethylmenaquinone 8 [extracellular space] <-> 2-Demethylmenaquinone 8 [periplasm] | several | - | - | -
2-Demethylmenaquinone 8 uptake via ABC transporter, periplasmatic | 2-Demethylmenaquinone 8 [periplasm] + ATP [cytosol] + H2O [cytosol] -> 2-Demethylmenaquinone 8 [cytosol] + ADP [cytosol] + H+ [cytosol] + phosphate [cytosol] | several | - | - | -
7-Aminoclonazepam diffusion extracellular to periplasm | 7-Aminoclonazepam [extracellular space] <-> 7-Aminoclonazepam [periplasm] | several | - | - | -
7-Aminoclonazepam transport, reversible, hypothetical reaction, periplasmatic | 7-Aminoclonazepam [periplasm] <-> 7-Aminoclonazepam [cytosol] | several | - | - | -
acetate diffusion extracellular to periplasm | Acetate [extracellular space] <-> Acetate [periplasm] | several | - | - | -
acetate transporter, periplasmatic | Acetate [periplasm] <-> Acetate [cytosol] | several | - | - | -
Adenine diffusion extracellular to periplasm | Adenine [extracellular space] <-> Adenine [periplasm] | several | - | - | -
2-Oxoglutarate diffusion extracellular to periplasm | 2-Oxoglutarate [extracellular space] <-> 2-Oxoglutarate [periplasm] | several | - | - | -
2-oxoglutarate reversible transport via symport, periplasmatic | 2-Oxoglutarate [periplasm] + H+ [periplasm] <-> 2-Oxoglutarate [cytosol] + H+ [cytosol] | several | - | - | -
L-alanyl-L-aspartate diffusion extracellular to periplasm | L-alanyl-L-aspartate [extracellular space] <-> L-alanyl-L-aspartate [periplasm] | several | - | - | -
L-alanyl-L-aspartate transport via ABC system, periplasmatic | L-alanyl-L-aspartate [periplasm] + ATP [cytosol] + H2O [cytosol] -> ADP [cytosol] + L-alanyl-L-aspartate [cytosol] + H+ [cytosol] + phosphate [cytosol] | several | - | - | -
L-alanyl-L-glutamine diffusion extracellular to periplasm | L-alanyl-L-glutamine [extracellular space] <-> L-alanyl-L-glutamine [periplasm] | several | - | - | -
L-alanyl-L-glutamine transport via ABC system, periplasmatic | L-alanyl-L-glutamine [periplasm] + ATP [cytosol] + H2O [cytosol] -> ADP [cytosol] + L-alanyl-L-glutamine [cytosol] + H+ [cytosol] + phosphate [cytosol] | several | - | - | -
L-alanyl-L-glutamate diffusion extracellular to periplasm | L-alanyl-L-glutamate [extracellular space] <-> L-alanyl-L-glutamate [periplasm] | several | - | - | -
L-alanyl-L-glutamate transport via ABC system, periplasmatic | L-alanyl-L-glutamate [periplasm] + ATP [cytosol] + H2O [cytosol] -> ADP [cytosol] + L-alanyl-L-glutamate [cytosol] + H+ [cytosol] + phosphate [cytosol] | several | - | - | -
L-alanylglycine diffusion extracellular to periplasm | L-alanylglycine [extracellular space] <-> L-alanylglycine [periplasm] | several | - | - | -
L-alanylglycine transport via ABC system, periplasmatic | L-alanylglycine [periplasm] + ATP [cytosol] + H2O [cytosol] -> ADP [cytosol] + L-alanylglycine [cytosol] + H+ [cytosol] + phosphate [cytosol] | several | - | - | -
L-alanyl-L-histidine diffusion extracellular to periplasm | L-alanyl-L-histidine [extracellular space] <-> L-alanyl-L-histidine [periplasm] | several | - | - | -
L-alanyl-L-histidine transport via ABC system, periplasmatic | L-alanyl-L-histidine [periplasm] + ATP [cytosol] + H2O [cytosol] -> ADP [cytosol] + L-alanyl-L-histidine [cytosol] + H+ [cytosol] + phosphate [cytosol] | several | - | - | -
L-alanyl-L-leucine diffusion extracellular to periplasm | L-alanyl-L-leucine [extracellular space] <-> L-alanyl-L-leucine [periplasm] | several | - | - | -
L-alanyl-L-leucine transport via ABC system, periplasmatic | L-alanyl-L-leucine [periplasm] + ATP [cytosol] + H2O [cytosol] -> ADP [cytosol] + L-alanyl-L-leucine [cytosol] + H+ [cytosol] + phosphate [cytosol] | several | - | - | -
L-alanyl-L-threonine diffusion extracellular to periplasm | L-alanyl-L-threonine [extracellular space] <-> L-alanyl-L-threonine [periplasm] | several | - | - | -
L-alanyl-L-threonine transport via ABC system, periplasmatic | L-alanyl-L-threonine [periplasm] + ATP [cytosol] + H2O [cytosol] -> ADP [cytosol] + L-alanyl-L-threonine [cytosol] + H+ [cytosol] + phosphate [cytosol] | several | - | - | -
7-Amino Nitrozepam diffusion extracellular to periplasm | 7-Amino Nitrozepam [extracellular space] <-> 7-Amino Nitrozepam [periplasm] | several | - | - | -
7-Amino Nitrozepam transport, reversible, hypothetical reaction, periplasmatic | 7-Amino Nitrozepam [periplasm] <-> 7-Amino Nitrozepam [cytosol] | several | - | - | -
L-asparagine diffusion extracellular to periplasm | L-asparagine [extracellular space] <-> L-asparagine [periplasm] | several | - | - | -
L-asparagine reversible transport via proton symport, periplasmatic | L-asparagine [periplasm] + H+ [periplasm] <-> L-asparagine [cytosol] + H+ [cytosol] | several | - | - | -
arsenite diffusion extracellular to periplasm | arsenite [extracellular space] <-> arsenite [periplasm] | several | - | - | -
arsenite transport via diffusion, periplasmatic | arsenite [periplasm] <-> arsenite [cytosol] | several | - | - | -
arsenate diffusion extracellular to periplasm | arsenate [extracellular space] <-> arsenate [periplasm] | several | - | - | -
Arsenate transport via permease, periplasmatic | arsenate [periplasm] <-> arsenate [cytosol] | several | - | - | -
L-aspartate diffusion extracellular to periplasm | L-aspartate [extracellular space] <-> L-aspartate [periplasm] | several | - | - | -
L-asparate transport via proton symport (3 H), periplasmatic | L-aspartate [periplasm] + 3 H+ [periplasm] -> L-aspartate [cytosol] + 3 H+ [cytosol] | several | - | - | -
L-aspartate transport in via proton symport, periplasmatic | L-aspartate [periplasm] + H+ [periplasm] -> L-aspartate [cytosol] + H+ [cytosol] | several | - | - | -
Biotin diffusion extracellular to periplasm | Biotin [extracellular space] <-> Biotin [periplasm] | several | - | - | -
Benzamide transport via proton symport, periplasm | Benzamide [periplasm] + H+ [periplasm] <-> Benzamide [cytosol] + H+ [cytosol] | several | - | - | -
beta-glucuronidase reaction product export Benzoate, periplasmatic | benzoate [cytosol] -> benzoate [periplasm] | several | - | - | -
benzoate diffusion extracellular to periplasm | benzoate [extracellular space] <-> benzoate [periplasm] | several | - | - | -
chenodeoxycholate diffusion extracellular to periplasm | chenodeoxycholate [extracellular space] <-> chenodeoxycholate [periplasm] | several | - | - | -
calcium(2+) diffusion extracellular to periplasm | calcium(2+) [extracellular space] <-> calcium(2+) [periplasm] | several | 3.6.3.8 | - | -
Calcium transport via proton antiport, irreversible, periplasmatic | calcium(2+) [periplasm] + H+ [cytosol] -> calcium(2+) [cytosol] + H+ [periplasm] | several | - | - | -
cadmium transport out via ABC system, periplasmatic | ATP [cytosol] + Cadmium [cytosol] + H2O [cytosol] -> ADP [cytosol] + Cadmium [periplasm] + H+ [cytosol] + phosphate [cytosol] | several | - | - | -
cadmium transport out via antiport, reversible, periplasmatic | Cadmium [cytosol] + H+ [periplasm] + potassium [periplasm] <-> Cadmium [periplasm] + H+ [cytosol] + potassium [cytosol] | several | - | - | -
Cadmium diffusion extracellular to periplasm | Cadmium [extracellular space] <-> Cadmium [periplasm] | several | - | - | -
potassium transport via uniport reversible (facilitated diffusion), periplasmatic | potassium [periplasm] <-> potassium [cytosol] | several | - | - | -
potassium proton antiporter irreversible, periplasmatic | H+ [periplasm] + potassium [cytosol] -> H+ [cytosol] + potassium [periplasm] | several | - | - | -
potassium diffusion extracellular to periplasm | potassium [extracellular space] <-> potassium [periplasm] | several | - | - | -
ZN2t4, periplasmatic | H+ [periplasm] + potassium [periplasm] + Zinc [cytosol] <-> H+ [cytosol] + potassium [cytosol] + Zinc [periplasm] | several | - | - | -
Zinc diffusion extracellular to periplasm | Zinc [extracellular space] <-> Zinc [periplasm] | several | - | - | -
zinc transport via ABC system, periplasmatic | ATP [cytosol] + H2O [cytosol] + Zinc [periplasm] -> ADP [cytosol] + H+ [cytosol] + phosphate [cytosol] + Zinc [cytosol] | several | 3.6.3.5 | - | -
L-cysteinylglycine diffusion extracellular to periplasm | L-cysteinylglycine [extracellular space] <-> L-cysteinylglycine [periplasm] | several | - | - | -
L-cysteinylglycine transport via ABC system, periplasmatic | ATP [cytosol] + L-cysteinylglycine [periplasm] + H2O [cytosol] -> ADP [cytosol] + L-cysteinylglycine [cytosol] + H+ [cytosol] + phosphate [cytosol] | several | - | - | -
Chloramphenicol diffusion extracellular to periplasm | Chloramphenicol [extracellular space] <-> Chloramphenicol [periplasm] | several | - | - | -
Chloramphenicol transport, reversible, hypothetical reaction, periplasmatic | Chloramphenicol [periplasm] <-> Chloramphenicol [cytosol] | several | - | - | -
Cholate diffusion extracellular to periplasm | Cholate [extracellular space] <-> Cholate [periplasm] | several | - | - | -
Chloride diffusion extracellular to periplasm | Chloride [extracellular space] <-> Chloride [periplasm] | several | - | - | -
Major Facilitator(MFS) TCDB:2.A.1.14.6, periplasmatic | Chloride [periplasm] <-> Chloride [cytosol] | several | - | - | -
carbon dioxide diffusion extracellular to periplasm | CO2 [extracellular space] <-> CO2 [periplasm] | several | - | - | -
CO2 Transporter via Diffusion, periplasmatic | CO2 [periplasm] <-> CO2 [cytosol] | several | - | - | -
Co2+ diffusion extracellular to periplasm | Co2+ [extracellular space] <-> Co2+ [periplasm] | several | - | - | -
cobalt transport in/out via permease (no H+), periplasmatic | Co2+ [cytosol] <-> Co2+ [periplasm] | several | - | - | -
Cu2+ diffusion extracellular to periplasm | Cu2+ [extracellular space] <-> Cu2+ [periplasm] | several | - | - | -
Copper transport via ABC system, periplasmatic | ATP [cytosol] + Cu2+ [periplasm] + H2O [cytosol] -> ADP [cytosol] + Cu2+ [cytosol] + H+ [cytosol] + phosphate [cytosol] | several | - | - | -
Copper export via ATPase, periplasmatic | ATP [cytosol] + Cu2+ [cytosol] + H2O [cytosol] -> ADP [cytosol] + Cu2+ [periplasm] + H+ [cytosol] + phosphate [cytosol] | several | - | - | -
L-cysteine diffusion extracellular to periplasm | L-cysteine [extracellular space] <-> L-cysteine [periplasm] | several | - | - | -
L-cysteine reversible transport via proton symport, periplasmatic | L-cysteine [periplasm] + H+ [periplasm] <-> L-cysteine [cytosol] + H+ [cytosol] | several | - | - | -
Clonazepam diffusion extracellular to periplasm | Clonazepam [extracellular space] <-> Clonazepam [periplasm] | several | - | - | -
Clonazepam transport, reversible, hypothetical reaction, periplasmatic | Clonazepam [periplasm] <-> Clonazepam [cytosol] | several | - | - | -
deoxycholic acid diffusion extracellular to periplasm | deoxycholic acid [extracellular space] <-> deoxycholic acid [periplasm] | several | - | - | -
laurate diffusion extracellular to periplasm | laurate [extracellular space] <-> laurate [periplasm] | several | - | - | -
Fatty acid (dodecanoate) transport via facilitated irreversible diffusion, periplasmatic | laurate [periplasm] <-> laurate [cytosol] | several | - | - | -
glycochenodeoxycholate diffusion extracellular to periplasm | glycochenodeoxycholate [extracellular space] <-> glycochenodeoxycholate [periplasm] | several | - | - | -
Dimethyl sulfoxide diffusion extracellular to periplasm | Dimethyl sulfoxide [extracellular space] <-> Dimethyl sulfoxide [periplasm] | several | - | - | -
Dimethyl sulfide diffusion extracellular to periplasm | Dimethyl sulfide [extracellular space] <-> Dimethyl sulfide [periplasm] | several | - | - | -
Fe2+ diffusion extracellular to periplasm | Fe2+ [extracellular space] <-> Fe2+ [periplasm] | several | - | - | -
iron (II) transport via ABC system, periplasmatic | ATP [cytosol] + Fe2+ [periplasm] + H2O [cytosol] -> ADP [cytosol] + Fe2+ [cytosol] + H+ [cytosol] + phosphate [cytosol] | several | - | - | -
Fe3+ diffusion extracellular to periplasm | Fe3+ [extracellular space] <-> Fe3+ [periplasm] | several | - | - | -
iron (III) transport via ABC system, periplasmatic | ATP [cytosol] + Fe3+ [periplasm] + H2O [cytosol] -> ADP [cytosol] + Fe3+ [cytosol] + H+ [cytosol] + phosphate [cytosol] | several | 3.6.3.30 | - | -
Ferrichrome diffusion extracellular to periplasm | Ferrichrome [extracellular space] <-> Ferrichrome [periplasm] | several | - | - | -
Ferrichrome transport via ABC module, periplasmatic | ATP [cytosol] + Ferrichrome [periplasm] + H2O [cytosol] -> ADP [cytosol] + Ferrichrome [cytosol] + H+ [cytosol] + phosphate [cytosol] | several | 3.6.3.34 | - | -
L-fucose diffusion extracellular to periplasm | L-fucose [extracellular space] <-> L-fucose [periplasm] | several | - | - | -
L-fucose transport via proton symport (2 per proton), periplasmatic | 2 L-fucose [periplasm] + H+ [periplasm] <-> 2 L-fucose [cytosol] + H+ [cytosol] | several | - | - | -
Fumarate diffusion extracellular to periplasm | Fumarate [extracellular space] <-> Fumarate [periplasm] | several | - | - | -
fumarate reversible transport via symport, periplasmatic | Fumarate [periplasm] + H+ [periplasm] <-> Fumarate [cytosol] + H+ [cytosol] | several | - | - | -
D-Galactose diffusion extracellular to periplasm | D-Galactose [extracellular space] <-> D-Galactose [periplasm] | several | - | - | -
D-Galactose Transport via Proton Symport, periplasmatic | D-Galactose [periplasm] + 2 H+ [periplasm] <-> D-Galactose [cytosol] + 2 H+ [cytosol] | several | - | - | -
glycolaldehyde diffusion extracellular to periplasm | glycolaldehyde [extracellular space] <-> glycolaldehyde [periplasm] | several | - | - | -
Glycoaldehydye reversible transport, periplasmatic | glycolaldehyde [periplasm] <-> glycolaldehyde [cytosol] | several | - | - | -
Glycocholate diffusion extracellular to periplasm | glycocholate [extracellular space] <-> glycocholate [periplasm] | several | - | - | -
D-glucose diffusion extracellular to periplasm | D-glucose [extracellular space] <-> D-glucose [periplasm] | several | - | - | -
D-glucose transport in via proton symport, periplasmatic | D-glucose [periplasm] + H+ [periplasm] -> D-glucose [cytosol] + H+ [cytosol] | several | - | - | -
L-glutamine diffusion extracellular to periplasm | L-glutamine [extracellular space] <-> L-glutamine [periplasm] | several | - | - | -
L-glutamine reversible transport via proton symport, periplasmatic | L-glutamine [periplasm] + H+ [periplasm] <-> L-glutamine [cytosol] + H+ [cytosol] | several | - | - | -
L-glutamate diffusion extracellular to periplasm | L-glutamate [extracellular space] <-> L-glutamate [periplasm] | several | - | - | -
L-glutamate transport via proton symport, reversible, periplasmatic | L-glutamate [periplasm] + H+ [periplasm] <-> L-glutamate [cytosol] + H+ [cytosol] | several | - | - | -
Major Facilitator (Mfs) Tcdb:2.A.18.6.3, periplasmatic | L-glutamate [periplasm] + Sodium [periplasm] -> L-glutamate [cytosol] + Sodium [cytosol] | several | - | - | -
Glycyl-L-asparagine diffusion extracellular to periplasm | Glycyl-L-asparagine [extracellular space] <-> Glycyl-L-asparagine [periplasm] | several | - | - | -
Glycyl-L-asparagine transport via ABC system, periplasmatic | ATP [cytosol] + Glycyl-L-asparagine [periplasm] + H2O [cytosol] -> ADP [cytosol] + Glycyl-L-asparagine [cytosol] + H+ [cytosol] + phosphate [cytosol] | several | - | - | -
Glycyl-L-aspartate diffusion extracellular to periplasm | Glycyl-L-aspartate [extracellular space] <-> Glycyl-L-aspartate [periplasm] | several | - | - | -
Glycyl-L-aspartate transport via ABC system, periplasmatic | ATP [cytosol] + Glycyl-L-aspartate [periplasm] + H2O [cytosol] -> ADP [cytosol] + Glycyl-L-aspartate [cytosol] + H+ [cytosol] + phosphate [cytosol] | several | - | - | -
Gly-Cys diffusion extracellular to periplasm | Gly-Cys [extracellular space] <-> Gly-Cys [periplasm] | several | - | - | -
Gly-Cys ABC transporter, periplasmatic | ATP [cytosol] + Gly-Cys [periplasm] + H2O [cytosol] -> ADP [cytosol] + Gly-Cys [cytosol] + H+ [cytosol] + phosphate [cytosol] | several | - | - | -
Glycyl-L-glutamine diffusion extracellular to periplasm | Glycyl-L-glutamine [extracellular space] <-> Glycyl-L-glutamine [periplasm] | several | - | - | -
Glycyl-L-glutamine transport via ABC system, periplasmatic | ATP [cytosol] + Glycyl-L-glutamine [periplasm] + H2O [cytosol] -> ADP [cytosol] + Glycyl-L-glutamine [cytosol] + H+ [cytosol] + phosphate [cytosol] | several | - | - | -
Glycyl-L-glutamate diffusion extracellular to periplasm | Glycyl-L-glutamate [extracellular space] <-> Glycyl-L-glutamate [periplasm] | several | - | - | -
Glycyl-L-glutamate transport via ABC system, periplasmatic | ATP [cytosol] + Glycyl-L-glutamate [periplasm] + H2O [cytosol] -> ADP [cytosol] + Glycyl-L-glutamate [cytosol] + H+ [cytosol] + phosphate [cytosol] | several | - | - | -
Glycylleucine diffusion extracellular to periplasm | Glycylleucine [extracellular space] <-> Glycylleucine [periplasm] | several | - | - | -
Transport of Glycylleucine by the Apical Pept1 Amino Acid Transporters, periplasmatic | Glycylleucine [periplasm] + H+ [periplasm] -> Glycylleucine [cytosol] + H+ [cytosol] | several | - | - | -
Glycyl-L-methionine diffusion extracellular to periplasm | Glycyl-L-methionine [extracellular space] <-> Glycyl-L-methionine [periplasm] | several | - | - | -
Glycyl-L-methionine transport via ABC system, periplasmatic | ATP [cytosol] + Glycyl-L-methionine [periplasm] + H2O [cytosol] -> ADP [cytosol] + Glycyl-L-methionine [cytosol] + H+ [cytosol] + phosphate [cytosol] | several | - | - | -
Glycylphenylalanine diffusion extracellular to periplasm | Glycylphenylalanine [extracellular space] <-> Glycylphenylalanine [periplasm] | several | - | - | -
Glycyl-L-phenylalanine transport via ABC system, periplasmatic | ATP [cytosol] + Glycylphenylalanine [periplasm] + H2O [cytosol] -> ADP [cytosol] + Glycylphenylalanine [cytosol] + H+ [cytosol] + phosphate [cytosol] | several | - | - | -
Glycylproline diffusion extracellular to periplasm | Glycylproline [extracellular space] <-> Glycylproline [periplasm] | several | - | - | -
Glycyl-L-proline transport via ABC system, periplasmatic | ATP [cytosol] + Glycylproline [periplasm] + H2O [cytosol] -> ADP [cytosol] + Glycylproline [cytosol] + H+ [cytosol] + phosphate [cytosol] | several | - | - | -
Glycyl-L-tyrosine diffusion extracellular to periplasm | Glycyl-L-tyrosine [extracellular space] <-> Glycyl-L-tyrosine [periplasm] | several | - | - | -
Glycyl-L-tyrosine transport via ABC system, periplasmatic | ATP [cytosol] + Glycyl-L-tyrosine [periplasm] + H2O [cytosol] -> ADP [cytosol] + Glycyl-L-tyrosine [cytosol] + H+ [cytosol] + phosphate [cytosol] | several | - | - | -
Glycine diffusion extracellular to periplasm | Glycine [extracellular space] <-> Glycine [periplasm] | several | - | - | -
Water diffusion extracellular to periplasm | H2O [extracellular space] <-> H2O [periplasm] | several | - | - | -
H2O Transport via Diffusion, periplasmatic | H2O [periplasm] <-> H2O [cytosol] | several | - | - | -
Hydrogen sulfide diffusion extracellular to periplasm | Hydrogen sulfide [extracellular space] <-> Hydrogen sulfide [periplasm] | several | - | - | -
h2s transport (diffusion), periplasmatic | Hydrogen sulfide [periplasm] <-> Hydrogen sulfide [cytosol] | several | - | - | -
Mercury (Hg+2) ABC transporter, periplasmatic | ATP [cytosol] + H2O [cytosol] + Hg2+ [cytosol] -> ADP [cytosol] + H+ [cytosol] + Hg2+ [periplasm] + phosphate [cytosol] | several | - | - | -
Hg2+ diffusion extracellular to periplasm | Hg2+ [extracellular space] <-> Hg2+ [periplasm] | several | - | - | -
proton diffusion extracellular to periplasm | H+ [extracellular space] <-> H+ [periplasm] | several | - | - | -
L-isoleucine diffusion extracellular to periplasm | L-isoleucine [extracellular space] <-> L-isoleucine [periplasm] | several | - | - | -
L-isoleucine transport via ABC system, periplasmatic | ATP [cytosol] + H2O [cytosol] + L-isoleucine [periplasm] -> ADP [cytosol] + H+ [cytosol] + L-isoleucine [cytosol] + phosphate [cytosol] | several | - | - | -
D-lactate diffusion extracellular to periplasm | D-lactate [extracellular space] <-> D-lactate [periplasm] | several | - | - | -
D-Lactate Transport via Proton Symport, periplasmatic | H+ [periplasm] + D-lactate [periplasm] <-> H+ [cytosol] + D-lactate [cytosol] | several | - | - | -
L-lactate diffusion extracellular to periplasm | L-lactate [extracellular space] <-> L-lactate [periplasm] | several | - | - | -
L-Lactate Reversible Transport via Proton Symport, periplasmatic | H+ [periplasm] + L-lactate [periplasm] <-> H+ [cytosol] + L-lactate [cytosol] | several | - | - | -
L-leucine diffusion extracellular to periplasm | L-leucine [extracellular space] <-> L-leucine [periplasm] | several | - | - | -
L-leucine transport via ABC system, periplasmatic | ATP [cytosol] + H2O [cytosol] + L-leucine [periplasm] -> ADP [cytosol] + H+ [cytosol] + L-leucine [cytosol] + phosphate [cytosol] | several | - | - | -
Glycodeoxycholic Acid diffusion extracellular to periplasm | Glycodeoxycholic Acid [extracellular space] <-> Glycodeoxycholic Acid [periplasm] | several | - | - | -
(S)-malate(2-) diffusion extracellular to periplasm | L-malate [extracellular space] <-> L-malate [periplasm] | several | - | - | -
L-malate reversible transport via proton symport, periplasmatic | H+ [periplasm] + L-malate [periplasm] <-> H+ [cytosol] + L-malate [cytosol] | several | - | - | -
methanol diffusion extracellular to periplasm | methanol [extracellular space] <-> methanol [periplasm] | several | - | - | -
Methanol Diffusion, periplasmatic | methanol [periplasm] <-> methanol [cytosol] | several | - | - | -
L-methionyl-L-alanine diffusion extracellular to periplasm | L-methionyl-L-alanine [extracellular space] <-> L-methionyl-L-alanine [periplasm] | several | - | - | -
L-methionyl-L-alanine transport via ABC system, periplasmatic | ATP [cytosol] + H2O [cytosol] + L-methionyl-L-alanine [periplasm] -> ADP [cytosol] + H+ [cytosol] + L-methionyl-L-alanine [cytosol] + phosphate [cytosol] | several | - | - | -
L-methionine-R-sulfoxide diffusion extracellular to periplasm | L-methionine-R-sulfoxide [extracellular space] <-> L-methionine-R-sulfoxide [periplasm] | several | - | - | -
L-methionine R-oxide transport via ABC system, periplasmatic | ATP [cytosol] + H2O [cytosol] + L-methionine-R-sulfoxide [periplasm] -> ADP [cytosol] + H+ [cytosol] + L-methionine-R-sulfoxide [cytosol] + phosphate [cytosol] | several | - | - | -
L-Methionine Sulfoxide diffusion extracellular to periplasm | L-Methionine Sulfoxide [extracellular space] <-> L-Methionine Sulfoxide [periplasm] | several | - | - | -
L-methionine S-oxide transport via ABC system, periplasmatic | ATP [cytosol] + H2O [cytosol] + L-Methionine Sulfoxide [periplasm] -> ADP [cytosol] + H+ [cytosol] + L-Methionine Sulfoxide [cytosol] + phosphate [cytosol] | several | - | - | -
D-Methionine diffusion extracellular to periplasm | D-Methionine [extracellular space] <-> D-Methionine [periplasm] | several | - | - | -
D-methionine transport via ABC system, periplasmatic | ATP [cytosol] + H2O [cytosol] + D-Methionine [periplasm] -> ADP [cytosol] + H+ [cytosol] + D-Methionine [cytosol] + phosphate [cytosol] | several | - | - | -
L-methionine diffusion extracellular to periplasm | L-methionine [extracellular space] <-> L-methionine [periplasm] | several | - | - | -
L-methionine transport via ABC system, periplasmatic | ATP [cytosol] + H2O [cytosol] + L-methionine [periplasm] -> ADP [cytosol] + H+ [cytosol] + L-methionine [cytosol] + phosphate [cytosol] | several | - | - | -
magnesium diffusion extracellular to periplasm | magnesium [extracellular space] <-> magnesium [periplasm] | several | - | - | -
magnesium transport via ABC system, periplasmatic | ATP [cytosol] + H2O [cytosol] + magnesium [periplasm] -> ADP [cytosol] + H+ [cytosol] + magnesium [cytosol] + phosphate [cytosol] | several | - | - | -
magnesium transport in/out via permease (no H+), periplasmatic | magnesium [cytosol] <-> magnesium [periplasm] | several | - | - | -
Menaquinone Secretion/ Uptake (Menaquinone 8), periplasmatic | Menaquinone 8 [cytosol] <-> Menaquinone 8 [periplasm] | several | - | - | -
Menaquinone 8 diffusion extracellular to periplasm | Menaquinone 8 [extracellular space] <-> Menaquinone 8 [periplasm] | several | - | - | -
Mn2+ diffusion extracellular to periplasm | Mn2+ [extracellular space] <-> Mn2+ [periplasm] | several | - | - | -
manganese transport in via proton symport, periplasmatic | H+ [periplasm] + Mn2+ [periplasm] -> H+ [cytosol] + Mn2+ [cytosol] | several | - | - | -
Sodium diffusion extracellular to periplasm | Sodium [extracellular space] <-> Sodium [periplasm] | several | - | - | -
Nicotinic acid transport by proton symport reversible, periplasmatic | H+ [cytosol] + Nicotinate [cytosol] <-> H+ [periplasm] + Nicotinate [periplasm] | several | - | - | -
Nicotinate diffusion extracellular to periplasm | Nicotinate [extracellular space] <-> Nicotinate [periplasm] | several | - | - | -
Sodium Proton Antiporter (H:Na Is 1:1), periplasmatic | H+ [periplasm] + Sodium [cytosol] <-> H+ [cytosol] + Sodium [periplasm] | several | - | - | -
Nicotinamide transport by proton symport reversible, periplasmatic | H+ [cytosol] + Nicotinamide [cytosol] <-> H+ [periplasm] + Nicotinamide [periplasm] | several | - | - | -
Nicotinamide diffusion extracellular to periplasm | Nicotinamide [extracellular space] <-> Nicotinamide [periplasm] | several | - | - | -
Nitrosochloramphenicol diffusion extracellular to periplasm | Nitrosochloramphenicol [extracellular space] <-> Nitrosochloramphenicol [periplasm] | several | - | - | -
Nitrosochloramphenicol transport, reversible, hypothetical reaction, periplasmatic | Nitrosochloramphenicol [periplasm] <-> Nitrosochloramphenicol [cytosol] | several | - | - | -
Transport of Ammonium ion, periplasmatic | Ammonium [periplasm] <-> Ammonium [cytosol] | several | - | - | -
Ammonium diffusion extracellular to periplasm | Ammonium [extracellular space] <-> Ammonium [periplasm] | several | - | - | -
NMN diffusion extracellular to periplasm | NMN [extracellular space] <-> NMN [periplasm] | several | - | - | -
Nitrite diffusion extracellular to periplasm | Nitrite [extracellular space] <-> Nitrite [periplasm] | several | - | - | -
Nitrate diffusion extracellular to periplasm | Nitrate [extracellular space] <-> Nitrate [periplasm] | several | - | - | -
Nitrazepam, Benzalin, Neozepam diffusion extracellular to periplasm | Nitrazepam, Benzalin, Neozepam [extracellular space] <-> Nitrazepam, Benzalin, Neozepam [periplasm] | several | - | - | -
Nitrazepam transport, reversible, hypothetical reaction, periplasmatic | Nitrazepam, Benzalin, Neozepam [periplasm] <-> Nitrazepam, Benzalin, Neozepam [cytosol] | several | - | - | -
O2 transport in via diffusion, periplasmatic | O2 [periplasm] -> O2 [cytosol] | several | - | - | -
O2 diffusion extracellular to periplasm | O2 [extracellular space] <-> O2 [periplasm] | several | - | - | -
Oxalate secretion by diffusion, periplasmatic | oxalate(2-) [cytosol] -> oxalate(2-) [periplasm] | several | - | - | -
oxalate(2-) diffusion extracellular to periplasm | oxalate(2-) [extracellular space] <-> oxalate(2-) [periplasm] | several | - | - | -
Lead diffusion extracellular to periplasm | Lead [extracellular space] <-> Lead [periplasm] | several | - | - | -
Lead (Pb+2) ABC transporter, periplasmatic | ATP [cytosol] + H2O [cytosol] + Lead [cytosol] -> ADP [cytosol] + H+ [cytosol] + Lead [periplasm] + phosphate [cytosol] | several | - | - | -
p-Cresol diffusion extracellular to periplasm | p-Cresol [extracellular space] <-> p-Cresol [periplasm] | several | - | - | -
p-cresol transport via proton symport, periplasmatic | H+ [periplasm] + p-Cresol [periplasm] <-> H+ [cytosol] + p-Cresol [cytosol] | several | - | - | -
Protoheme diffusion extracellular to periplasm | Protoheme [extracellular space] <-> Protoheme [periplasm] | several | - | - | -
Heme transport via ABC system, periplasmatic | ATP [cytosol] + H2O [cytosol] + Protoheme [periplasm] -> ADP [cytosol] + H+ [cytosol] + Protoheme [cytosol] + phosphate [cytosol] | several | - | - | -
Pimelate diffusion extracellular to periplasm | Pimelate [extracellular space] <-> Pimelate [periplasm] | several | - | - | -
pimelate transport via diffusion, reversible, periplasmatic | Pimelate [periplasm] <-> Pimelate [cytosol] | several | - | - | -
phosphate transport via ABC system, periplasmatic | ATP [cytosol] + H2O [cytosol] + phosphate [periplasm] -> ADP [cytosol] + H+ [cytosol] + 2 phosphate [cytosol] | several | - | - | -
PIt6b irreversible, periplasmatic | H+ [periplasm] + phosphate [periplasm] -> H+ [cytosol] + phosphate [cytosol] | several | - | - | -
PIt7ir, periplasmatic | 3 Sodium [periplasm] + phosphate [periplasm] -> 3 Sodium [cytosol] + phosphate [cytosol] | several | - | - | -
hydrogenphosphate diffusion extracellular to periplasm | phosphate [extracellular space] <-> phosphate [periplasm] | several | - | - | -
(R)-Pantothenate diffusion extracellular to periplasm | (R)-Pantothenate [extracellular space] <-> (R)-Pantothenate [periplasm] | several | - | - | -
Pantothenate sodium symporter, periplasmatic | Sodium [periplasm] + (R)-Pantothenate [periplasm] -> Sodium [cytosol] + (R)-Pantothenate [cytosol] | several | - | - | -
Propionate transport via proton symport reversible, periplasmatic | H+ [cytosol] + Propionate [cytosol] <-> H+ [periplasm] + Propionate [periplasm] | several | - | - | -
propionate diffusion extracellular to periplasm | Propionate [extracellular space] <-> Propionate [periplasm] | several | - | - | -
Diphosphate export via proton symport, periplasmatic | H+ [cytosol] + Diphosphate [cytosol] -> H+ [periplasm] + Diphosphate [periplasm] | several | - | - | -
Diphosphate diffusion extracellular to periplasm | Diphosphate [extracellular space] <-> Diphosphate [periplasm] | several | - | - | -
L-proline diffusion extracellular to periplasm | L-proline [extracellular space] <-> L-proline [periplasm] | several | - | - | -
Transport of Proline via Pat4, periplasmatic | L-proline [periplasm] <-> L-proline [cytosol] | several | - | - | -
L proline transport in via proton symport, periplasmatic | H+ [periplasm] + L-proline [periplasm] -> H+ [cytosol] + L-proline [cytosol] | several | - | - | -
Na+/Proline-L Symporter, periplasmatic | Sodium [periplasm] + L-proline [periplasm] -> Sodium [cytosol] + L-proline [cytosol] | several | - | - | -
pyruvate diffusion extracellular to periplasm | Pyruvate [extracellular space] <-> Pyruvate [periplasm] | several | - | - | -
Transport of Pyruvate Reversible via Proton Symport, periplasmatic | H+ [periplasm] + Pyruvate [periplasm] <-> H+ [cytosol] + Pyruvate [cytosol] | several | - | - | -
Riboflavin diffusion extracellular to periplasm | Riboflavin [extracellular space] <-> Riboflavin [periplasm] | several | - | - | -
riboflavin transport in via proton symport reversible, periplasmatic | H+ [periplasm] + Riboflavin [periplasm] <-> H+ [cytosol] + Riboflavin [cytosol] | several | - | - | -
L-serine diffusion extracellular to periplasm | L-serine [extracellular space] <-> L-serine [periplasm] | several | - | - | -
Major Facilitator (Mfs) Tcdb:2.A.18.8.1, periplasmatic | H+ [periplasm] + L-serine [periplasm] -> H+ [cytosol] + L-serine [cytosol] | several | - | - | -
Major Facilitator (Mfs) Tcdb:2.A.1.44.1, periplasmatic | L-serine [periplasm] <-> L-serine [cytosol] | several | - | - | -
sulfate diffusion extracellular to periplasm | sulfate [extracellular space] <-> sulfate [periplasm] | several | - | - | -
sulfate transport in via proton symport, periplasmatic | H+ [periplasm] + sulfate [periplasm] <-> H+ [cytosol] + sulfate [cytosol] | several | - | - | -
Spermidine diffusion extracellular to periplasm | Spermidine [extracellular space] <-> Spermidine [periplasm] | several | - | - | -
spermidine transport via ABC system, periplasmatic | ATP [cytosol] + H2O [cytosol] + Spermidine [periplasm] -> ADP [cytosol] + H+ [cytosol] + phosphate [cytosol] + Spermidine [cytosol] | several | 3.6.3.31 | - | -
Succinate diffusion extracellular to periplasm | Succinate [extracellular space] <-> Succinate [periplasm] | several | - | - | -
Succintate transport via proton symport (3 H), periplasmatic | 3 H+ [periplasm] + Succinate [periplasm] -> 3 H+ [cytosol] + Succinate [cytosol] | several | - | - | -
succinate transport via proton symport, periplasmatic | H+ [periplasm] + Succinate [periplasm] <-> H+ [cytosol] + Succinate [cytosol] | several | - | - | -
Taurine diffusion extracellular to periplasm | Taurine [extracellular space] <-> Taurine [periplasm] | several | - | - | -
Taurocholate diffusion extracellular to periplasm | taurocholate [extracellular space] <-> taurocholate [periplasm] | several | - | - | -
taurochenodeoxycholate diffusion extracellular to periplasm | taurochenodeoxycholate [extracellular space] <-> taurochenodeoxycholate [periplasm] | several | - | - | -
Taurodeoxycholic acid diffusion extracellular to periplasm | Taurodeoxycholic acid [extracellular space] <-> Taurodeoxycholic acid [periplasm] | several | - | - | -
Thiamin diffusion extracellular to periplasm | Thiamin [extracellular space] <-> Thiamin [periplasm] | several | - | - | -
thiamine transport via ABC system, periplasmatic | ATP [cytosol] + H2O [cytosol] + Thiamin [periplasm] -> ADP [cytosol] + H+ [cytosol] + phosphate [cytosol] + Thiamin [cytosol] | several | - | - | -
Trimethylamine N-oxide diffusion extracellular to periplasm | Trimethylamine N-oxide [extracellular space] <-> Trimethylamine N-oxide [periplasm] | several | - | - | -
trimethylamine diffusion extracellular to periplasm | trimethylamine [extracellular space] <-> trimethylamine [periplasm] | several | - | - | -
tetradecanoate (n-C14:0) diffusion extracellular to periplasm | tetradecanoate (n-C14:0) [extracellular space] <-> tetradecanoate (n-C14:0) [periplasm] | several | - | - | -
Tetradecanoate transport via proton symport, periplasmatic | H+ [periplasm] + tetradecanoate (n-C14:0) [periplasm] -> H+ [cytosol] + tetradecanoate (n-C14:0) [cytosol] | several | - | - | -
L-valine diffusion extracellular to periplasm | L-valine [extracellular space] <-> L-valine [periplasm] | several | - | - | -
L-valine transport via ABC system, periplasmatic | ATP [cytosol] + H2O [cytosol] + L-valine [periplasm] -> ADP [cytosol] + H+ [cytosol] + phosphate [cytosol] + L-valine [cytosol] | several | - | - | -

Subsystem: Transport, periplasmatic